A KEGG organism pathway
Organism: Escherichia coli O150:H5 SE15 (commensal) (Prokaryotes > Bacteria > Enterobacteria > Escherichia) (part 1 of 3)
Projected from a reference pathway through KEGG orthologs, so not all of it need apply to this organism.

Reaction sequence 1:
1. L-Glutamate <=> L-Glutamyl-tRNA(Glu). tRNA(Glu) + L-Glutamate + ATP <=> L-Glutamyl-tRNA(Glu) + Diphosphate + AMP (R05578, EC 6.1.1.17). Catalysed by glutamyl-tRNA synthetase: ECSF_2266.
2. L-Glutamyl-tRNA(Glu) <=> (S)-4-Amino-5-oxopentanoate. L-Glutamyl-tRNA(Glu) + NADPH + H+ <=> (S)-4-Amino-5-oxopentanoate + tRNA(Glu) + NADP+ (R04109, EC 1.2.1.70). Catalysed by glutamyl-tRNA reductase: ECSF_1186.
3. (S)-4-Amino-5-oxopentanoate <=> 5-Aminolevulinate. 5-Aminolevulinate <=> (S)-4-Amino-5-oxopentanoate (R02272, EC 5.4.3.8). Catalysed by glutamate-1-semialdehyde 2,1-aminomutase: ECSF_0171.
4. 5-Aminolevulinate <=> Porphobilinogen. 2 5-Aminolevulinate <=> Porphobilinogen + 2 H2O (R00036, EC 4.2.1.24). Catalysed by porphobilinogen synthase: ECSF_0333.
5. Porphobilinogen <=> Hydroxymethylbilane. 4 Porphobilinogen + H2O <=> Hydroxymethylbilane + 4 Ammonia (R00084, EC 2.5.1.61). Catalysed by hydroxymethylbilane synthase: ECSF_3643.
6. Hydroxymethylbilane <=> Uroporphyrinogen III. Hydroxymethylbilane <=> Uroporphyrinogen III + H2O (R03165, EC 4.2.1.75). Catalysed by uroporphyrinogen-III synthase: ECSF_3642.
7. Uroporphyrinogen III <=> Coproporphyrinogen III. Uroporphyrinogen III <=> Coproporphyrinogen III + 4 CO2 (R03197, EC 4.1.1.37). Catalysed by uroporphyrinogen decarboxylase: ECSF_3851.
8. Coproporphyrinogen III <=> Protoporphyrinogen IX. Coproporphyrinogen III + Oxygen <=> Protoporphyrinogen IX + 2 CO2 + 2 H2O (R03220, EC 1.3.3.3). Catalysed by coproporphyrinogen III oxidase: ECSF_2297. Alternatively: Coproporphyrinogen III + 2 S-Adenosyl-L-methionine <=> Protoporphyrinogen IX + 2 CO2 + 2 L-Methionine + 2 5'-Deoxyadenosine (R06895, EC 1.3.98.3). Catalysed by oxygen-independent coproporphyrinogen III oxidase: ECSF_3720.
9. Protoporphyrinogen IX <=> Protoporphyrin. Protoporphyrinogen IX + 3 Quinone <=> Protoporphyrin + 3 Hydroquinone (R09489, EC 1.3.5.3). Catalysed by menaquinone-dependent protoporphyrinogen oxidase: ECSF_3707.
10. Protoporphyrin <=> Heme. Protoporphyrin + Fe2+ <=> Heme + 2 H+ (R00310, EC 4.98.1.1). Catalysed by protoporphyrin/coproporphyrin ferrochelatase: ECSF_0435.

Reaction sequence 2:
1. Pyruvate <=> (S)-2-Acetolactate. (S)-2-Acetolactate + CO2 <=> 2 Pyruvate (R00226, EC 2.2.1.6). Catalysed by acetolactate synthase I/II/III large subunit: ECSF_0087, ECSF_3519, ECSF_3609; acetolactate synthase I/III small subunit: ECSF_0088, ECSF_3518; acetolactate synthase II small subunit: ECSF_3610.
2. (S)-2-Acetolactate <=> 3-Hydroxy-3-methyl-2-oxobutanoic acid (R05071, EC 1.1.1.86). Catalysed by ketol-acid reductoisomerase: ECSF_3615.
3. 3-Hydroxy-3-methyl-2-oxobutanoic acid <=> (R)-2,3-Dihydroxy-3-methylbutanoate. (R)-2,3-Dihydroxy-3-methylbutanoate + NADP+ <=> 3-Hydroxy-3-methyl-2-oxobutanoic acid + NADPH + H+ (R04440, EC 1.1.1.86). Catalysed by ketol-acid reductoisomerase: ECSF_3615.
  Alternative to steps 2-3: (S)-2-Acetolactate => (R)-2,3-Dihydroxy-3-methylbutanoate. (R)-2,3-Dihydroxy-3-methylbutanoate + NADP+ <=> (S)-2-Acetolactate + NADPH + H+ (R04439, EC 1.1.1.86). Catalysed by ketol-acid reductoisomerase: ECSF_3615.
4. (R)-2,3-Dihydroxy-3-methylbutanoate <=> 3-Methyl-2-oxobutanoic acid. (R)-2,3-Dihydroxy-3-methylbutanoate <=> 3-Methyl-2-oxobutanoic acid + H2O (R04441, EC 4.2.1.9). Catalysed by dihydroxy-acid dehydratase: ECSF_3612.
5. 3-Methyl-2-oxobutanoic acid <=> L-Valine. L-Valine + 2-Oxoglutarate <=> 3-Methyl-2-oxobutanoic acid + L-Glutamate (R01214, EC 2.6.1.42). Catalysed by branched-chain amino acid aminotransferase: ECSF_3611.
6. New starting compound: 2-Oxobutanoate <=> (S)-2-Aceto-2-hydroxybutanoate. Pyruvate + 2-Oxobutanoate <=> (S)-2-Aceto-2-hydroxybutanoate + CO2 (R08648, EC 2.2.1.6). Catalysed by acetolactate synthase I/II/III large subunit: ECSF_0087, ECSF_3519, ECSF_3609; acetolactate synthase I/III small subunit: ECSF_0088, ECSF_3518; acetolactate synthase II small subunit: ECSF_3610.
7. (S)-2-Aceto-2-hydroxybutanoate <=> (R)-3-Hydroxy-3-methyl-2-oxopentanoate (R05069, EC 1.1.1.86). Catalysed by ketol-acid reductoisomerase: ECSF_3615.
8. (R)-3-Hydroxy-3-methyl-2-oxopentanoate <=> (R)-2,3-Dihydroxy-3-methylpentanoate. (R)-2,3-Dihydroxy-3-methylpentanoate + NADP+ <=> (R)-3-Hydroxy-3-methyl-2-oxopentanoate + NADPH + H+ (R05068, EC 1.1.1.86). Catalysed by ketol-acid reductoisomerase: ECSF_3615.
9. (R)-2,3-Dihydroxy-3-methylpentanoate <=> (S)-3-Methyl-2-oxopentanoic acid. (R)-2,3-Dihydroxy-3-methylpentanoate <=> (S)-3-Methyl-2-oxopentanoic acid + H2O (R05070, EC 4.2.1.9). Catalysed by dihydroxy-acid dehydratase: ECSF_3612.
10. (S)-3-Methyl-2-oxopentanoic acid <=> L-Isoleucine. L-Isoleucine + 2-Oxoglutarate <=> (S)-3-Methyl-2-oxopentanoic acid + L-Glutamate (R02199, EC 2.6.1.42). Catalysed by branched-chain amino acid aminotransferase: ECSF_3611.

Reaction sequence 3:
1. 5-Phospho-alpha-D-ribose 1-diphosphate <=> 1-(5-Phospho-D-ribosyl)-ATP. 1-(5-Phospho-D-ribosyl)-ATP + Diphosphate <=> ATP + 5-Phospho-alpha-D-ribose 1-diphosphate (R01071, EC 2.4.2.17). Catalysed by ATP phosphoribosyltransferase: ECSF_1909.
2. 1-(5-Phospho-D-ribosyl)-ATP <=> Phosphoribosyl-AMP. 1-(5-Phospho-D-ribosyl)-ATP + H2O <=> Phosphoribosyl-AMP + Diphosphate (R04035, EC 3.6.1.31). Catalysed by phosphoribosyl-AMP cyclohydrolase / phosphoribosyl-ATP pyrophosphohydrolase: ECSF_1916.
3. Phosphoribosyl-AMP <=> 5-(5-Phospho-D-ribosylaminoformimino)-1-(5-phosphoribosyl)-imidazole-4-carboxamide. Phosphoribosyl-AMP + H2O <=> 5-(5-Phospho-D-ribosylaminoformimino)-1-(5-phosphoribosyl)-imidazole-4-carboxamide (R04037, EC 3.5.4.19). Catalysed by phosphoribosyl-AMP cyclohydrolase / phosphoribosyl-ATP pyrophosphohydrolase: ECSF_1916.
4. 5-(5-Phospho-D-ribosylaminoformimino)-1-(5-phosphoribosyl)-imidazole-4-carboxamide <=> N-(5'-Phospho-D-1'-ribulosylformimino)-5-amino-1-(5''-phospho-D-ribosyl)-4-imidazolecarboxamide (R04640, EC 5.3.1.16). Catalysed by phosphoribosylformimino-5-aminoimidazole carboxamide ribotide isomerase: ECSF_1914.
5. N-(5'-Phospho-D-1'-ribulosylformimino)-5-amino-1-(5''-phospho-D-ribosyl)-4-imidazolecarboxamide <=> D-erythro-1-(Imidazol-4-yl)glycerol 3-phosphate. N-(5'-Phospho-D-1'-ribulosylformimino)-5-amino-1-(5''-phospho-D-ribosyl)-4-imidazolecarboxamide + L-Glutamine <=> D-erythro-1-(Imidazol-4-yl)glycerol 3-phosphate + 1-(5'-Phosphoribosyl)-5-amino-4-imidazolecarboxamide + L-Glutamate (R04558, EC 4.3.2.10). Catalysed by imidazole glycerol-phosphate synthase subunit HisF: ECSF_1915; imidazole glycerol-phosphate synthase subunit HisH: ECSF_1913.
6. D-erythro-1-(Imidazol-4-yl)glycerol 3-phosphate <=> 3-(Imidazol-4-yl)-2-oxopropyl phosphate. D-erythro-1-(Imidazol-4-yl)glycerol 3-phosphate <=> 3-(Imidazol-4-yl)-2-oxopropyl phosphate + H2O (R03457, EC 4.2.1.19). Catalysed by imidazoleglycerol-phosphate dehydratase / histidinol-phosphatase: ECSF_1912.
7. 3-(Imidazol-4-yl)-2-oxopropyl phosphate <=> L-Histidinol phosphate. L-Histidinol phosphate + 2-Oxoglutarate <=> 3-(Imidazol-4-yl)-2-oxopropyl phosphate + L-Glutamate (R03243, EC 2.6.1.9). Catalysed by histidinol-phosphate aminotransferase: ECSF_1911.
8. L-Histidinol phosphate <=> L-Histidinol. L-Histidinol phosphate + H2O <=> L-Histidinol + Orthophosphate (R03013, EC 3.1.3.15). Catalysed by imidazoleglycerol-phosphate dehydratase / histidinol-phosphatase: ECSF_1912.
9. L-Histidinol <=> L-Histidinal. L-Histidinol + NAD+ <=> L-Histidinal + NADH + H+ (R03012, EC 1.1.1.23). Catalysed by histidinol dehydrogenase: ECSF_1910.
10. L-Histidinal <=> L-Histidine. L-Histidinal + H2O + NAD+ <=> L-Histidine + NADH + H+ (R01163, EC 1.1.1.23). Catalysed by histidinol dehydrogenase: ECSF_1910.

Reaction sequence 4:
1. GTP <=> 2,5-Diamino-6-(5-phospho-D-ribosylamino)pyrimidin-4(3H)-one. GTP + 4 H2O <=> Formate + 2,5-Diamino-6-(5-phospho-D-ribosylamino)pyrimidin-4(3H)-one + 2 Orthophosphate (R00425, EC 3.5.4.25). Catalysed by GTP cyclohydrolase II: ECSF_1259.
2. 2,5-Diamino-6-(5-phospho-D-ribosylamino)pyrimidin-4(3H)-one <=> 5-Amino-6-(5'-phosphoribosylamino)uracil. 2,5-Diamino-6-(5-phospho-D-ribosylamino)pyrimidin-4(3H)-one + H2O <=> 5-Amino-6-(5'-phosphoribosylamino)uracil + Ammonia (R03459, EC 3.5.4.26). Catalysed by diaminohydroxyphosphoribosylaminopyrimidine deaminase / 5-amino-6-(5-phosphoribosylamino)uracil reductase: ECSF_0374.
3. 5-Amino-6-(5'-phosphoribosylamino)uracil <=> 5-Amino-6-(5'-phospho-D-ribitylamino)uracil. 5-Amino-6-(5'-phospho-D-ribitylamino)uracil + NADP+ <=> 5-Amino-6-(5'-phosphoribosylamino)uracil + NADPH + H+ (R03458, EC 1.1.1.193). Catalysed by diaminohydroxyphosphoribosylaminopyrimidine deaminase / 5-amino-6-(5-phosphoribosylamino)uracil reductase: ECSF_0374.
4. 5-Amino-6-(5'-phospho-D-ribitylamino)uracil <=> 5-Amino-6-(1-D-ribitylamino)uracil. 5-Amino-6-(5'-phospho-D-ribitylamino)uracil + H2O <=> 5-Amino-6-(1-D-ribitylamino)uracil + Orthophosphate (R07280, EC 3.1.3.104). Catalysed by FMN hydrolase / 5-amino-6-(5-phospho-D-ribitylamino)uracil phosphatase: ECSF_0769; FMN hydrolase / 5-amino-6-(5-phospho-D-ribitylamino)uracil phosphatase: ECSF_3651.
5. New starting compound: D-Ribulose 5-phosphate <=> L-3,4-Dihydroxybutan-2-one 4-phosphate. D-Ribulose 5-phosphate <=> L-3,4-Dihydroxybutan-2-one 4-phosphate + Formate (R07281, EC 4.1.99.12). Catalysed by 3,4-dihydroxy 2-butanone 4-phosphate synthase: ECSF_2890.
6. 5-Amino-6-(1-D-ribitylamino)uracil + L-3,4-Dihydroxybutan-2-one 4-phosphate <=> 6,7-Dimethyl-8-(D-ribityl)lumazine. 5-Amino-6-(1-D-ribitylamino)uracil + L-3,4-Dihydroxybutan-2-one 4-phosphate <=> 6,7-Dimethyl-8-(D-ribityl)lumazine + 2 H2O + Orthophosphate (R04457, EC 2.5.1.78). Catalysed by 6,7-dimethyl-8-ribityllumazine synthase: ECSF_0375.
7. 6,7-Dimethyl-8-(D-ribityl)lumazine <=> Riboflavin. 2 6,7-Dimethyl-8-(D-ribityl)lumazine <=> Riboflavin + 5-Amino-6-(1-D-ribitylamino)uracil (R00066, EC 2.5.1.9). Catalysed by riboflavin synthase: ECSF_1524.
8. Riboflavin <=> FMN. ATP + Riboflavin <=> ADP + FMN (R00549, EC 2.7.1.26). Catalysed by riboflavin kinase / FMN adenylyltransferase: ECSF_0026.
9. FMN <=> FAD. ATP + FMN <=> Diphosphate + FAD (R00161, EC 2.7.7.2). Catalysed by riboflavin kinase / FMN adenylyltransferase: ECSF_0026.

Reaction sequence 5:
1. Chorismate <=> Isochorismate (R01717, EC 5.4.4.2). Catalysed by isochorismate synthase: ECSF_0534; menaquinone-specific isochorismate synthase: ECSF_2146.
2. Isochorismate <=> 2-Succinyl-5-enolpyruvyl-6-hydroxy-3-cyclohexene-1-carboxylate. Isochorismate + 2-Oxoglutarate <=> 2-Succinyl-5-enolpyruvyl-6-hydroxy-3-cyclohexene-1-carboxylate + CO2 (R08165, EC 2.2.1.9). Catalysed by 2-succinyl-5-enolpyruvyl-6-hydroxy-3-cyclohexene-1-carboxylate synthase: ECSF_2145.
3. 2-Succinyl-5-enolpyruvyl-6-hydroxy-3-cyclohexene-1-carboxylate <=> (1R,6R)-6-Hydroxy-2-succinylcyclohexa-2,4-diene-1-carboxylate. 2-Succinyl-5-enolpyruvyl-6-hydroxy-3-cyclohexene-1-carboxylate <=> (1R,6R)-6-Hydroxy-2-succinylcyclohexa-2,4-diene-1-carboxylate + Pyruvate (R08166, EC 4.2.99.20). Catalysed by 2-succinyl-6-hydroxy-2,4-cyclohexadiene-1-carboxylate synthase: ECSF_2144.
4. (1R,6R)-6-Hydroxy-2-succinylcyclohexa-2,4-diene-1-carboxylate <=> 2-Succinylbenzoate. 2-Succinylbenzoate + H2O <=> (1R,6R)-6-Hydroxy-2-succinylcyclohexa-2,4-diene-1-carboxylate (R04031, EC 4.2.1.113). Catalysed by o-succinylbenzoate synthase: ECSF_2142.
5. 2-Succinylbenzoate <=> 2-Succinylbenzoyl-CoA. ATP + 2-Succinylbenzoate + CoA <=> AMP + Diphosphate + 2-Succinylbenzoyl-CoA (R04030, EC 6.2.1.26). Catalysed by o-succinylbenzoate---CoA ligase: ECSF_2141.
6. 2-Succinylbenzoyl-CoA <=> 1,4-Dihydroxy-2-naphthoyl-CoA. 2-Succinylbenzoyl-CoA <=> 1,4-Dihydroxy-2-naphthoyl-CoA + H2O (R07263, EC 4.1.3.36). Catalysed by naphthoate synthase: ECSF_2143.
7. 1,4-Dihydroxy-2-naphthoyl-CoA <=> 1,4-Dihydroxy-2-naphthoate. 1,4-Dihydroxy-2-naphthoyl-CoA + H2O <=> 1,4-Dihydroxy-2-naphthoate + CoA (R07262, EC 3.1.2.28). Catalysed by 1,4-dihydroxy-2-naphthoyl-CoA hydrolase: ECSF_1546.
8. 1,4-Dihydroxy-2-naphthoate + all-trans-Polyprenyl diphosphate <=> Demethylmenaquinol. all-trans-Polyprenyl diphosphate + 1,4-Dihydroxy-2-naphthoate <=> Demethylmenaquinol + Diphosphate + CO2 (R10757, EC 2.5.1.74). Catalysed by 1,4-dihydroxy-2-naphthoate polyprenyltransferase: ECSF_3790.
9. Demethylmenaquinol <=> Menaquinol. Demethylmenaquinol + S-Adenosyl-L-methionine <=> Menaquinol + S-Adenosyl-L-homocysteine (R09736, EC 2.1.1.163). Catalysed by demethylmenaquinone methyltransferase / 2-methoxy-6-polyprenyl-1,4-benzoquinol methylase: ECSF_3692.

Reaction sequence 6:
1. Chorismate <=> 4-Hydroxybenzoate. 4-Hydroxybenzoate + Pyruvate <=> Chorismate (R01302, EC 4.1.3.40). Catalysed by chorismate lyase: ECSF_3895.
2. 4-Hydroxybenzoate + all-trans-Polyprenyl diphosphate <=> 4-Hydroxy-3-polyprenylbenzoate. all-trans-Polyprenyl diphosphate + 4-Hydroxybenzoate <=> 4-Hydroxy-3-polyprenylbenzoate + Diphosphate (R05000, EC 2.5.1.39). Catalysed by 4-hydroxybenzoate polyprenyltransferase: ECSF_3896.
3. 4-Hydroxy-3-polyprenylbenzoate <=> 2-Polyprenylphenol. 2-Polyprenylphenol + CO2 <=> 4-Hydroxy-3-polyprenylbenzoate (R04985, EC 4.1.1.98). Catalysed by 4-hydroxy-3-polyprenylbenzoate decarboxylase: ECSF_3700; flavin prenyltransferase: ECSF_2187.
4. 2-Polyprenylphenol <=> 2-Polyprenyl-6-hydroxyphenol. 2-Polyprenylphenol + NADPH + H+ + Oxygen <=> 2-Polyprenyl-6-hydroxyphenol + NADP+ + H2O (R08768, EC 1.14.13.240). Catalysed by 2-polyprenylphenol 6-hydroxylase: ECSF_2700.
5. 2-Polyprenyl-6-hydroxyphenol <=> 2-Polyprenyl-6-methoxyphenol. 2-Polyprenyl-6-hydroxyphenol + S-Adenosyl-L-methionine <=> 2-Polyprenyl-6-methoxyphenol + S-Adenosyl-L-homocysteine (R08769, EC 2.1.1.222). Catalysed by 2-polyprenyl-6-hydroxyphenyl methylase / 3-demethylubiquinone-9 3-methyltransferase: ECSF_2113.
6. 2-Polyprenyl-6-methoxyphenol <=> 2-Methoxy-6-all-trans-polyprenyl-1,4-benzoquinol. 2-Polyprenyl-6-methoxyphenol + Oxygen <=> 2-Methoxy-6-all-trans-polyprenyl-1,4-benzoquinol + H2O (R12658, EC 1.14.13.-). Catalysed by 2-octaprenyl-6-methoxyphenol hydroxylase: ECSF_2701.
7. 2-Methoxy-6-all-trans-polyprenyl-1,4-benzoquinol <=> 5-Methoxy-2-methyl-3-(all-trans-polyprenyl)benzene-1,4-diol. S-Adenosyl-L-methionine + 2-Methoxy-6-all-trans-polyprenyl-1,4-benzoquinol <=> S-Adenosyl-L-homocysteine + 5-Methoxy-2-methyl-3-(all-trans-polyprenyl)benzene-1,4-diol (R09737, EC 2.1.1.201). Catalysed by demethylmenaquinone methyltransferase / 2-methoxy-6-polyprenyl-1,4-benzoquinol methylase: ECSF_3692.
8. 5-Methoxy-2-methyl-3-(all-trans-polyprenyl)benzene-1,4-diol <=> 3-Demethylubiquinol. 5-Methoxy-2-methyl-3-(all-trans-polyprenyl)benzene-1,4-diol + Reduced acceptor + Oxygen <=> 3-Demethylubiquinol + Acceptor + H2O (R12067, EC 1.14.99.60). Catalysed by 3-demethoxyubiquinol 3-hydroxylase: ECSF_0600.
9. 3-Demethylubiquinol <=> Ubiquinol. S-Adenosyl-L-methionine + 3-Demethylubiquinol <=> S-Adenosyl-L-homocysteine + Ubiquinol (R12657, EC 2.1.1.64). Catalysed by 2-polyprenyl-6-hydroxyphenyl methylase / 3-demethylubiquinone-9 3-methyltransferase: ECSF_2113.

Reaction sequence 7:
1. D-Glyceraldehyde 3-phosphate + Pyruvate <=> 1-Deoxy-D-xylulose 5-phosphate. Pyruvate + D-Glyceraldehyde 3-phosphate <=> 1-Deoxy-D-xylulose 5-phosphate + CO2 (R05636, EC 2.2.1.7). Catalysed by 1-deoxy-D-xylulose-5-phosphate synthase: ECSF_0380.
2. 1-Deoxy-D-xylulose 5-phosphate <=> 2-C-Methyl-D-erythritol 4-phosphate. 2-C-Methyl-D-erythritol 4-phosphate + NADP+ <=> 1-Deoxy-D-xylulose 5-phosphate + NADPH + H+ (R05688, EC 1.1.1.267). Catalysed by 1-deoxy-D-xylulose-5-phosphate reductoisomerase: ECSF_0188.
3. 2-C-Methyl-D-erythritol 4-phosphate <=> 4-(Cytidine 5'-diphospho)-2-C-methyl-D-erythritol. 2-C-Methyl-D-erythritol 4-phosphate + CTP <=> 4-(Cytidine 5'-diphospho)-2-C-methyl-D-erythritol + Diphosphate (R05633, EC 2.7.7.60). Catalysed by 2-C-methyl-D-erythritol 4-phosphate cytidylyltransferase: ECSF_2543.
4. 4-(Cytidine 5'-diphospho)-2-C-methyl-D-erythritol <=> 2-Phospho-4-(cytidine 5'-diphospho)-2-C-methyl-D-erythritol. 4-(Cytidine 5'-diphospho)-2-C-methyl-D-erythritol + ATP <=> 2-Phospho-4-(cytidine 5'-diphospho)-2-C-methyl-D-erythritol + ADP (R05634, EC 2.7.1.148). Catalysed by 4-diphosphocytidyl-2-C-methyl-D-erythritol kinase: ECSF_1184.
5. 2-Phospho-4-(cytidine 5'-diphospho)-2-C-methyl-D-erythritol <=> 2-C-Methyl-D-erythritol 2,4-cyclodiphosphate. 2-Phospho-4-(cytidine 5'-diphospho)-2-C-methyl-D-erythritol <=> 2-C-Methyl-D-erythritol 2,4-cyclodiphosphate + CMP (R05637, EC 4.6.1.12). Catalysed by 2-C-methyl-D-erythritol 2,4-cyclodiphosphate synthase: ECSF_2542.
6. 2-C-Methyl-D-erythritol 2,4-cyclodiphosphate <=> 1-Hydroxy-2-methyl-2-butenyl 4-diphosphate. 2-C-Methyl-D-erythritol 2,4-cyclodiphosphate + 2 Reduced ferredoxin <=> 1-Hydroxy-2-methyl-2-butenyl 4-diphosphate + H2O + 2 Oxidized ferredoxin (R08689, EC 1.17.7.1). Catalysed by (E)-4-hydroxy-3-methylbut-2-enyl-diphosphate synthase: ECSF_2359. Alternatively: 1-Hydroxy-2-methyl-2-butenyl 4-diphosphate + H2O + Oxidized flavodoxin <=> 2-C-Methyl-D-erythritol 2,4-cyclodiphosphate + Reduced flavodoxin (R10859, EC 1.17.7.3). Catalysed by (E)-4-hydroxy-3-methylbut-2-enyl-diphosphate synthase: ECSF_2359.
7. 1-Hydroxy-2-methyl-2-butenyl 4-diphosphate <=> Isopentenyl diphosphate. 1-Hydroxy-2-methyl-2-butenyl 4-diphosphate + 2 Reduced ferredoxin + 2 H+ <=> Isopentenyl diphosphate + 2 Oxidized ferredoxin + H2O (R05884, EC 1.17.7.4). Catalysed by 4-hydroxy-3-methylbut-2-en-1-yl diphosphate reductase: ECSF_0030.
8. Isopentenyl diphosphate <=> Dimethylallyl diphosphate (R01123, EC 5.3.3.2). Catalysed by isopentenyl-diphosphate Delta-isomerase: ECSF_2684.

Reaction sequence 8:
1. L-Glutamyl-tRNA(Glu) <=> (S)-4-Amino-5-oxopentanoate. Reaction R04109 (ECSF_1186), as in step 2 of reaction sequence 1.
2. (S)-4-Amino-5-oxopentanoate <=> 5-Aminolevulinate. Reaction R02272 (ECSF_0171), as in step 3 of reaction sequence 1.
3. 5-Aminolevulinate <=> Porphobilinogen. Reaction R00036 (ECSF_0333), as in step 4 of reaction sequence 1.
4. Porphobilinogen <=> Hydroxymethylbilane. Reaction R00084 (ECSF_3643), as in step 5 of reaction sequence 1.
5. Hydroxymethylbilane <=> Uroporphyrinogen III. Reaction R03165 (ECSF_3642), as in step 6 of reaction sequence 1.
6. Uroporphyrinogen III <=> Precorrin 2. 2 S-Adenosyl-L-methionine + Uroporphyrinogen III <=> 2 S-Adenosyl-L-homocysteine + Precorrin 2 (R03194, EC 2.1.1.107). Catalysed by uroporphyrin-III C-methyltransferase / precorrin-2 dehydrogenase / sirohydrochlorin ferrochelatase: ECSF_3195; uroporphyrin-III C-methyltransferase: ECSF_3641.
7. Precorrin 2 <=> Sirohydrochlorin. Precorrin 2 + NAD+ <=> Sirohydrochlorin + NADH + H+ (R03947, EC 1.3.1.76). Catalysed by uroporphyrin-III C-methyltransferase / precorrin-2 dehydrogenase / sirohydrochlorin ferrochelatase: ECSF_3195.
8. Sirohydrochlorin <=> Siroheme. Siroheme + 2 H+ <=> Fe2+ + Sirohydrochlorin (R02864, EC 4.99.1.4). Catalysed by uroporphyrin-III C-methyltransferase / precorrin-2 dehydrogenase / sirohydrochlorin ferrochelatase: ECSF_3195.

Reaction sequence 9:
1. Chorismate <=> 4-Hydroxybenzoate. Reaction R01302 (ECSF_3895), as in step 1 of reaction sequence 6.
2. 4-Hydroxybenzoate + all-trans-Polyprenyl diphosphate <=> 4-Hydroxy-3-polyprenylbenzoate. Reaction R05000 (ECSF_3896), as in step 2 of reaction sequence 6.
3. 4-Hydroxy-3-polyprenylbenzoate <=> 2-Polyprenylphenol. Reaction R04985 (ECSF_3700, ECSF_2187), as in step 3 of reaction sequence 6.
4. 2-Polyprenylphenol <=> 2-Polyprenyl-6-hydroxyphenol. 2-Polyprenylphenol + Prephenate + Acceptor <=> 2-Polyprenyl-6-hydroxyphenol + Phenylpyruvate + CO2 + Reduced acceptor (R13439, EC 1.97.1.15). Catalysed by 2-(all-trans-polyprenyl)phenol 6-hydroxylase (prephenate) UbiU: ECSF_2992; 2-(all-trans-polyprenyl)phenol 6-hydroxylase (prephenate) UbiV: ECSF_2993.
5. 2-Polyprenyl-6-hydroxyphenol <=> 2-Polyprenyl-6-methoxyphenol. Reaction R08769 (ECSF_2113), as in step 5 of reaction sequence 6.
6. 2-Polyprenyl-6-methoxyphenol <=> 2-Methoxy-6-all-trans-polyprenyl-1,4-benzoquinol. 2-Polyprenyl-6-methoxyphenol + Prephenate + Acceptor <=> 2-Methoxy-6-all-trans-polyprenyl-1,4-benzoquinol + Phenylpyruvate + CO2 + Reduced acceptor (R13440, EC 1.97.1.15). Catalysed by 2-(all-trans-polyprenyl)phenol 6-hydroxylase (prephenate) UbiU: ECSF_2992; 2-(all-trans-polyprenyl)phenol 6-hydroxylase (prephenate) UbiV: ECSF_2993.
7. 2-Methoxy-6-all-trans-polyprenyl-1,4-benzoquinol <=> 5-Methoxy-2-methyl-3-(all-trans-polyprenyl)benzene-1,4-diol. Reaction R09737 (ECSF_3692), as in step 7 of reaction sequence 6.
8. 5-Methoxy-2-methyl-3-(all-trans-polyprenyl)benzene-1,4-diol <=> 3-Demethylubiquinol. 5-Methoxy-2-methyl-3-(all-trans-polyprenyl)benzene-1,4-diol + Prephenate + Acceptor <=> 3-Demethylubiquinol + Phenylpyruvate + CO2 + Reduced acceptor (R13441, EC 1.97.1.15). Catalysed by 2-(all-trans-polyprenyl)phenol 6-hydroxylase (prephenate) UbiU: ECSF_2992; 2-(all-trans-polyprenyl)phenol 6-hydroxylase (prephenate) UbiV: ECSF_2993.
9. 3-Demethylubiquinol <=> Ubiquinol. Reaction R12657 (ECSF_2113), as in step 9 of reaction sequence 6.

Reaction sequence 10:
1. Phosphoenolpyruvate + D-Erythrose 4-phosphate <=> 2-Dehydro-3-deoxy-D-arabino-heptonate 7-phosphate. Phosphoenolpyruvate + D-Erythrose 4-phosphate + H2O <=> 2-Dehydro-3-deoxy-D-arabino-heptonate 7-phosphate + Orthophosphate (R01826, EC 2.5.1.54). Catalysed by 3-deoxy-7-phosphoheptulonate synthase: ECSF_0680, ECSF_1565, ECSF_2437.
2. 2-Dehydro-3-deoxy-D-arabino-heptonate 7-phosphate <=> 3-Dehydroquinate. 2-Dehydro-3-deoxy-D-arabino-heptonate 7-phosphate <=> 3-Dehydroquinate + Orthophosphate (R03083, EC 4.2.3.4). Catalysed by 3-dehydroquinate synthase: ECSF_3210.
3. 3-Dehydroquinate <=> 3-Dehydroshikimate. 3-Dehydroquinate <=> 3-Dehydroshikimate + H2O (R03084, EC 4.2.1.10). Catalysed by 3-dehydroquinate dehydratase I: ECSF_1553.
4. 3-Dehydroshikimate <=> Shikimate. Shikimate + NADP+ <=> 3-Dehydroshikimate + NADPH + H+ (R02413, EC 1.1.1.25, 1.1.1.282). Catalysed by shikimate dehydrogenase: ECSF_3106; quinate/shikimate dehydrogenase: ECSF_1552.
5. Shikimate <=> Shikimate 3-phosphate. ATP + Shikimate <=> ADP + Shikimate 3-phosphate (R02412, EC 2.7.1.71). Catalysed by shikimate kinase: ECSF_0349, ECSF_3211.
6. Shikimate 3-phosphate <=> 5-O-(1-Carboxyvinyl)-3-phosphoshikimate. Phosphoenolpyruvate + Shikimate 3-phosphate <=> Orthophosphate + 5-O-(1-Carboxyvinyl)-3-phosphoshikimate (R03460, EC 2.5.1.19). Catalysed by 3-phosphoshikimate 1-carboxyvinyltransferase: ECSF_0829.
7. 5-O-(1-Carboxyvinyl)-3-phosphoshikimate <=> Chorismate. 5-O-(1-Carboxyvinyl)-3-phosphoshikimate <=> Chorismate + Orthophosphate (R01714, EC 4.2.3.5). Catalysed by chorismate synthase: ECSF_2206.

Reaction sequence 11:
1. Chorismate <=> Anthranilate. Chorismate + Ammonia <=> Anthranilate + Pyruvate + H2O (R00985, EC 4.1.3.27). Catalysed by anthranilate synthase component I: ECSF_1242; anthranilate synthase/phosphoribosyltransferase: ECSF_1241. Alternatively: Chorismate + L-Glutamine <=> Anthranilate + Pyruvate + L-Glutamate (R00986, EC 4.1.3.27). Catalysed by anthranilate synthase component I: ECSF_1242; anthranilate synthase/phosphoribosyltransferase: ECSF_1241.
2. Anthranilate <=> N-(5-Phospho-D-ribosyl)anthranilate. N-(5-Phospho-D-ribosyl)anthranilate + Diphosphate <=> Anthranilate + 5-Phospho-alpha-D-ribose 1-diphosphate (R01073, EC 2.4.2.18). Catalysed by anthranilate synthase/phosphoribosyltransferase: ECSF_1241.
3. N-(5-Phospho-D-ribosyl)anthranilate <=> 1-(2-Carboxyphenylamino)-1-deoxy-D-ribulose 5-phosphate (R03509, EC 5.3.1.24). Catalysed by indole-3-glycerol phosphate synthase / phosphoribosylanthranilate isomerase: ECSF_1240.
4. 1-(2-Carboxyphenylamino)-1-deoxy-D-ribulose 5-phosphate <=> Indoleglycerol phosphate. 1-(2-Carboxyphenylamino)-1-deoxy-D-ribulose 5-phosphate <=> Indoleglycerol phosphate + CO2 + H2O (R03508, EC 4.1.1.48). Catalysed by indole-3-glycerol phosphate synthase / phosphoribosylanthranilate isomerase: ECSF_1240.
5. Indoleglycerol phosphate <=> L-Tryptophan. L-Serine + Indoleglycerol phosphate <=> L-Tryptophan + D-Glyceraldehyde 3-phosphate + H2O (R02722, EC 4.2.1.20). Catalysed by tryptophan synthase alpha chain: ECSF_1238; tryptophan synthase beta chain: ECSF_1239.

Reaction sequence 12:
1. Acetyl-CoA + Oxaloacetate <=> Citrate. Citrate + CoA <=> Acetyl-CoA + H2O + Oxaloacetate (R00351, EC 2.3.3.1, 2.3.3.5). Catalysed by citrate synthase: ECSF_0653; 2-methylcitrate synthase: ECSF_0308.
2. Citrate <=> cis-Aconitate. Citrate <=> cis-Aconitate + H2O (R01325, EC 4.2.1.3). Catalysed by aconitate hydratase: ECSF_0697, ECSF_1258; aconitate hydratase 2 / 2-methylisocitrate dehydratase: ECSF_0131.
3. cis-Aconitate <=> Isocitrate. Isocitrate <=> cis-Aconitate + H2O (R01900, EC 4.2.1.3). Catalysed by aconitate hydratase: ECSF_0697, ECSF_1258; aconitate hydratase 2 / 2-methylisocitrate dehydratase: ECSF_0131.
4. Isocitrate <=> Glyoxylate. Isocitrate <=> Succinate + Glyoxylate (R00479, EC 4.1.3.1). Catalysed by isocitrate/methylisocitrate lyase: ECSF_3865.
5. Acetyl-CoA + Glyoxylate <=> (S)-Malate. (S)-Malate + CoA <=> Acetyl-CoA + H2O + Glyoxylate (R00472, EC 2.3.3.9). Catalysed by malate synthase: ECSF_2799, ECSF_3864.
6. (S)-Malate <=> Oxaloacetate. (S)-Malate + NAD+ <=> Oxaloacetate + NADH + H+ (R00342, EC 1.1.1.37). Catalysed by malate dehydrogenase: ECSF_3060.

Reaction sequence 13:
1. L-Aspartate <=> 4-Phospho-L-aspartate. ATP + L-Aspartate <=> ADP + 4-Phospho-L-aspartate (R00480, EC 2.7.2.4). Catalysed by aspartate kinase: ECSF_3881; bifunctional aspartokinase / homoserine dehydrogenase 1: ECSF_0002; bifunctional aspartokinase / homoserine dehydrogenase 2: ECSF_3800.
2. 4-Phospho-L-aspartate <=> L-Aspartate 4-semialdehyde. L-Aspartate 4-semialdehyde + Orthophosphate + NADP+ <=> 4-Phospho-L-aspartate + NADPH + H+ (R02291, EC 1.2.1.11). Catalysed by aspartate-semialdehyde dehydrogenase: ECSF_3254.
3. L-Aspartate 4-semialdehyde <=> L-Homoserine. L-Homoserine + NAD+ <=> L-Aspartate 4-semialdehyde + NADH + H+ (R01773, EC 1.1.1.3). Catalysed by bifunctional aspartokinase / homoserine dehydrogenase 1: ECSF_0002; bifunctional aspartokinase / homoserine dehydrogenase 2: ECSF_3800. Alternatively: L-Homoserine + NADP+ <=> L-Aspartate 4-semialdehyde + NADPH + H+ (R01775, EC 1.1.1.3). Catalysed by bifunctional aspartokinase / homoserine dehydrogenase 1: ECSF_0002; bifunctional aspartokinase / homoserine dehydrogenase 2: ECSF_3800.
4. L-Homoserine <=> O-Phospho-L-homoserine. ATP + L-Homoserine <=> ADP + O-Phospho-L-homoserine (R01771, EC 2.7.1.39). Catalysed by homoserine kinase: ECSF_0003.
5. O-Phospho-L-homoserine <=> L-Threonine. O-Phospho-L-homoserine + H2O <=> L-Threonine + Orthophosphate (R01466, EC 4.2.3.1). Catalysed by threonine synthase: ECSF_0004.

Reaction sequence 14:
1. L-Valine <=> 3-Methyl-2-oxobutanoic acid. Reaction R01214 (ECSF_3611), as in step 5 of reaction sequence 2.
2. 3-Methyl-2-oxobutanoic acid <=> 2-Dehydropantoate. 5,10-Methylenetetrahydrofolate + 3-Methyl-2-oxobutanoic acid + H2O <=> Tetrahydrofolate + 2-Dehydropantoate (R01226, EC 2.1.2.11). Catalysed by 3-methyl-2-oxobutanoate hydroxymethyltransferase: ECSF_0147.
3. 2-Dehydropantoate <=> (R)-Pantoate. (R)-Pantoate + NADP+ <=> 2-Dehydropantoate + NADPH + H+ (R02472, EC 1.1.1.169). Catalysed by 2-dehydropantoate 2-reductase: ECSF_0385.
4. New starting compound: L-Aspartate <=> beta-Alanine. L-Aspartate <=> beta-Alanine + CO2 (R00489, EC 4.1.1.11, 4.1.1.15). Catalysed by aspartate 1-decarboxylase: ECSF_0144; glutamate decarboxylase: ECSF_1402, ECSF_3345.

This pathway is Biosynthesis of secondary metabolites - Escherichia coli O150:H5 SE15 (commensal).
KEGG pathway ese01110
Class: Pathway map
